NAD metabolism in Escherichia coli str. K-12 substr. MG1655
Subsystem of Escherichia coli str. K-12 substr. MG1655after shrinking model's content (Porthmeus/MeMoMe), a genome-scale metabolic model of Escherichia coli str. K-12 substr. MG1655. It holds 4 reactions and 6 genes.

1. NMN phosphatase, EC 3.1.3.2
   ADP + H+ + NMN -> ATP + N-Ribosylnicotinamide  (cytoplasm)
   Genes: 511145.12.peg.4538

2. Purine-Nucleoside Phosphorylase, EC 2.4.2.-, 2.4.2.1
   phosphate + N-Ribosylnicotinamide <-> H+ + Nicotinamide + alpha-D-Ribose 1-phosphate  (cytoplasm)
   Genes: 511145.12.peg.4532

3. nicotinamidase, EC 3.5.1.19
   H2O + Nicotinamide -> Nicotinate + Ammonium  (cytoplasm)
   Genes: 511145.12.peg.1841

4. NAD(P) transhydrogenase (B-specific), EC 1.6.1.1
   NAD+ + NADPH <-> NADH + NADP+  (cytoplasm)
   Genes: (511145.12.peg.1673 and 511145.12.peg.1674) or 511145.12.peg.4083